Gut microbiome atlas model msp_0506: Alanine, aspartate and glutamate metabolism
Organism: Dorea formicigenerans (metagenomic species pangenome msp_0506)
14 reactions.
The model file names no subsystems; reactions are grouped by the subsystem or pathway that their identifiers have in BiGG, VMH, KEGG or MetaCyc, so a group may be only a fragment of its pathway.

- NADPH + NH3 + 2-Oxoglutarate + H+ => H2O + NADP + L-Glutamate in the cytosol. L-Glutamate:NADP+ oxidoreductase (deaminating) (EC 1.4.1.3, 1.4.1.4), no gene assigned.
- ATP + NH3 + L-Glutamate => ADP + Phosphate + L-Glutamine + H+ in the cytosol. L-Glutamate:ammonia ligase (ADP-forming) (EC 6.3.1.2), no gene assigned.
- NADPH + 2-Oxoglutarate + L-Glutamine + H+ => NADP + 2 L-Glutamate in the cytosol. L-Glutamate:NADP+ oxidoreductase (transaminating) (EC 1.4.1.13), no gene assigned.
- 2-Oxoglutarate + L-Aspartate <=> L-Glutamate + Oxaloacetate in the cytosol. L-Aspartate:2-oxoglutarate aminotransferase (EC 2.6.1.1), no gene assigned.
- 2-Oxoglutarate + GABA <=> L-Glutamate + 4-Oxobutanoate in the cytosol. 4-Aminobutanoate:2-oxoglutarate aminotransferase (EC 2.6.1.19), no gene assigned.
- H2O + NADP + 4-Oxobutanoate => NADPH + Succinate + 2 H+ in the cytosol. Succinate-semialdehyde:NADP+ oxidoreductase (EC 1.2.1.16), no gene assigned.
- H2O + L-Glutamine => NH3 + L-Glutamate in the cytosol. L-Glutamine amidohydrolase (EC 3.5.1.2, 3.5.1.38, 6.3.5.5), no gene assigned.
- L-Glutamine + D-fructose-6-phosphate => L-Glutamate + D-Glucosamine phosphate in the cytosol. L-Glutamine:D-fructose-6-phosphate aminotransferase (hexose (EC 2.6.1.16), no gene assigned.
- H2O + O2 + L-Aspartate => NH3 + H2O2 + Oxaloacetate in the cytosol. L-Aspartic acid:oxygen oxidoreductase (deaminating) (EC 1.4.3.2, 1.4.3.16), no gene assigned.
- ATP + NH3 + L-Aspartate => PPi + AMP + L-Asparagine in the cytosol. L-Aspartate:ammonia ligase (AMP-forming) (EC 6.3.1.1), no gene assigned.
- H2O + L-Asparagine => NH3 + L-Aspartate in the cytosol. L-Asparagine amidohydrolase (EC 3.5.1.1, 3.5.1.38), no gene assigned.
- L-Aspartate => NH3 + Fumarate in the cytosol. L-Aspartate ammonia-lyase (EC 3.5.1.38, 4.3.1.1), no gene assigned.
- ATP + L-Aspartate + Citrulline <=> PPi + AMP + L-Argininosuccinate in the cytosol. L-Citrulline:L-aspartate ligase (AMP-forming) (EC 6.3.4.5), no gene assigned.
- L-Argininosuccinate => L-Arginine + Fumarate in the cytosol. N-(L-Argininosuccinate) arginie-lyase (EC 4.3.2.1), no gene assigned.